One subsystem of AGORA2 Actinomyces sp ICM47, a genome-scale metabolic model of Actinomyces sp ICM47, version 2.01: 4 reactions and 10 genes.

reaction | equation | compartment | EC | gene rule | PMID
Acetoacetyl Coenzyme A:Acetate Coa-Transferase | Acetoacetate + ATP + CoA => Acetoacetyl-CoA + AMP + Diphosphate | cytosol | 6.2.1.16 | (HMPREF1136_RS09025 or HMPREF1136_RS01455 or HMPREF1136_RS02615 or HMPREF1136_RS07335 or HMPREF1136_RS02925 or HMPREF1136_RS02620) and unknown gene | -
2-Oxobutanoate formate lyase | 2-Oxobutanoate + CoA => Formate + Propanoyl-CoA | cytosol | 2.3.1.54 | HMPREF1136_RS03985 or HMPREF1136_RS03980 | -
Phosphate acetyltransferase | phosphate + Propanoyl-CoA => CoA + Propanoyl phosphate | cytosol | 2.3.1.8 | HMPREF1136_RS09480 | -
Propionate kinase | ADP + Propanoyl phosphate <=> ATP + Propionate | cytosol | 2.7.2.1 | HMPREF1136_RS09475 | -

Subsystem: Propanoate metabolism